A KEGG organism pathway
Organism: Pseudomonas alvandae B21-020 (Prokaryotes > Bacteria > other Gammaproteobacteria > Pseudomonas)
Genes are placed on KEGG's reference pathway by orthology. The organism may not use every step.

Genes:
- rpoB (LOY40_26055): DNA-directed RNA polymerase subunit beta [K03043; EC 2.7.7.6]
- rpoC (LOY40_26050): DNA-directed RNA polymerase subunit beta' [K03046; EC 2.7.7.6]
- rpoA (LOY40_25895): DNA-directed RNA polymerase subunit alpha [K03040; EC 2.7.7.6]
- rpoZ (LOY40_28470): DNA-directed RNA polymerase subunit omega [K03060; EC 2.7.7.6]

Name of this pathway: RNA polymerase - Pseudomonas alvandae B21-020
KEGG pathway pcas03020
Class: Genetic Information Processing > Transcription
